Starch and sucrose metabolism in an organism or community that the file does not name
Subsystem of bin53.mdl (vicru93/Community-scale-metabolic-modelling-in-AD), a genome-scale metabolic model of an organism or community that the file does not name. It holds 11 reactions and 33 genes.
The model file names no subsystems; reactions are grouped by the subsystem or pathway that their identifiers have in BiGG, VMH, KEGG or MetaCyc, so a group may be only a fragment of its pathway.

1. Trehalose-6-phosphate phosphohydrolase (rxn02004_c0), EC 3.1.3.12
   H2O + Trehalose 6-phosphate => Phosphate + TRHL  (cytosol)
   Genes: bin53.fa_assembly.RAST.CDS.1114

2. beta-D-Glucose 1-phosphate 1,6-phosphomutase (rxn01967_c0), EC 5.4.2.6
   beta-D-Glucose 1-phosphate <=> beta-D-Glucose 6-phosphate  (cytosol)
   Genes: bin53.fa_assembly.RAST.CDS.2174 and bin53.fa_assembly.RAST.CDS.2174_mRNA

3. Maltodextrin glucosidase (maltotriose) (rxn05746_c0), EC 3.2.1.20, 2.4.1.8
   H2O + Amylotriose <=> D-Glucose + Maltose  (cytosol)
   Genes: bin53.fa_assembly.RAST.CDS.514_mRNA and bin53.fa_assembly.RAST.CDS.1935 and bin53.fa_assembly.RAST.CDS.514 and bin53.fa_assembly.RAST.CDS.1935_mRNA

4. Amylomaltase (maltotetraose) (rxn08127_c0), EC 4.2.1.131, 2.4.1.25, 3.2.1.20, 2.4.1.8
   Maltose + Maltotetraose <=> D-Glucose + Maltopentaose  (cytosol)
   Genes: bin53.fa_assembly.RAST.CDS.2448_mRNA and bin53.fa_assembly.RAST.CDS.2448

5. Amylomaltase (maltopentaose) (rxn08128_c0), EC 4.2.1.131, 2.4.1.25, 3.2.1.20, 2.4.1.8
   Maltose + Maltopentaose <=> D-Glucose + Maltohexaose  (cytosol)
   Genes: bin53.fa_assembly.RAST.CDS.2448_mRNA and bin53.fa_assembly.RAST.CDS.2448

6. Amylomaltase (maltotriose) (rxn08126_c0), EC 4.2.1.131, 2.4.1.25, 3.2.1.20, 2.4.1.8
   Maltose + Amylotriose <=> D-Glucose + Maltotetraose  (cytosol)
   Genes: bin53.fa_assembly.RAST.CDS.2448_mRNA and bin53.fa_assembly.RAST.CDS.2448

7. cellobiose:phosphate alpha-D-glucosyltransferase (rxn00698_c0), EC 2.4.1.20
   Phosphate + CELB <=> D-Glucose + Glucose-1-phosphate  (cytosol)
   Genes: bin53.fa_assembly.RAST.CDS.239 and bin53.fa_assembly.RAST.CDS.239_mRNA

8. ATP:alpha-D-glucose-1-phosphate adenylyltransferase (rxn00695_c0), EC 2.7.7.27
   ATP + Glucose-1-phosphate => PPi + ADPglucose  (cytosol)
   Genes: bin53.fa_assembly.RAST.CDS.1925 and bin53.fa_assembly.RAST.CDS.1925_mRNA

9. maltose glucohydrolase (rxn00022_c0), EC 3.2.1.20
   H2O + Maltose => 2 D-Glucose  (cytosol)
   Genes: (bin53.fa_assembly.RAST.CDS.2309 and bin53.fa_assembly.RAST.CDS.2309_mRNA) or (bin53.fa_assembly.RAST.CDS.514_mRNA and bin53.fa_assembly.RAST.CDS.1935 and bin53.fa_assembly.RAST.CDS.514 and bin53.fa_assembly.RAST.CDS.1935_mRNA)

10. UDP-D-glucuronate carboxy-lyase (UDP-D-xylose-forming) (rxn01007_c0), EC 4.1.1.35
   H+ + UDPglucuronate => CO2 + UDP-xylose  (cytosol)
   Genes: bin53.fa_assembly.RAST.CDS.308_mRNA and bin53.fa_assembly.RAST.CDS.308 and bin53.fa_assembly.RAST.CDS.700_mRNA and bin53.fa_assembly.RAST.CDS.700

11. cellobiose glucohydrolase (rxn00222_c0), EC 3.2.1.21, 3.2.1.74
   H2O + CELB => 2 D-Glucose  (cytosol)
   Genes: bin53.fa_assembly.RAST.CDS.1921 and bin53.fa_assembly.RAST.CDS.1921_mRNA and bin53.fa_assembly.RAST.CDS.1663_mRNA and bin53.fa_assembly.RAST.CDS.1337 and bin53.fa_assembly.RAST.CDS.284_mRNA and bin53.fa_assembly.RAST.CDS.1663 and bin53.fa_assembly.RAST.CDS.1337_mRNA and bin53.fa_assembly.RAST.CDS.162_mRNA and bin53.fa_assembly.RAST.CDS.516_mRNA and bin53.fa_assembly.RAST.CDS.162 and bin53.fa_assembly.RAST.CDS.1700 and bin53.fa_assembly.RAST.CDS.516 and bin53.fa_assembly.RAST.CDS.1700_mRNA and bin53.fa_assembly.RAST.CDS.284

Genes: bin53.fa_assembly.RAST.CDS.2309, bin53.fa_assembly.RAST.CDS.2309_mRNA, bin53.fa_assembly.RAST.CDS.514_mRNA, bin53.fa_assembly.RAST.CDS.1935, bin53.fa_assembly.RAST.CDS.514, bin53.fa_assembly.RAST.CDS.1935_mRNA, bin53.fa_assembly.RAST.CDS.2448_mRNA, bin53.fa_assembly.RAST.CDS.2448, bin53.fa_assembly.RAST.CDS.1925, bin53.fa_assembly.RAST.CDS.1925_mRNA, bin53.fa_assembly.RAST.CDS.1114, bin53.fa_assembly.RAST.CDS.2174, bin53.fa_assembly.RAST.CDS.2174_mRNA, bin53.fa_assembly.RAST.CDS.308_mRNA, bin53.fa_assembly.RAST.CDS.308, bin53.fa_assembly.RAST.CDS.700_mRNA, bin53.fa_assembly.RAST.CDS.700, bin53.fa_assembly.RAST.CDS.1921, bin53.fa_assembly.RAST.CDS.1921_mRNA, bin53.fa_assembly.RAST.CDS.1663_mRNA, bin53.fa_assembly.RAST.CDS.1337, bin53.fa_assembly.RAST.CDS.284_mRNA, bin53.fa_assembly.RAST.CDS.1663, bin53.fa_assembly.RAST.CDS.1337_mRNA, bin53.fa_assembly.RAST.CDS.162_mRNA, bin53.fa_assembly.RAST.CDS.516_mRNA, bin53.fa_assembly.RAST.CDS.162, bin53.fa_assembly.RAST.CDS.1700, bin53.fa_assembly.RAST.CDS.516, bin53.fa_assembly.RAST.CDS.1700_mRNA, bin53.fa_assembly.RAST.CDS.284, bin53.fa_assembly.RAST.CDS.239, bin53.fa_assembly.RAST.CDS.239_mRNA